Lactobacillus rhamnosus strain Lrh20 (Tjmoutinho/Lactobacillus): Exchange and demand reactions
Organism: Lacticaseibacillus rhamnosus
106 reactions.

Boundary reactions, extracellular, both ways: H+; L-methionine R-oxide; Pb; Glycine; L-alanylglycine; ala-L-Thr-L; ala-L-glu-L; Salicin; Cd2+; GLUM; D-Fructose; Glycerol-3-phosphate; H2O; Cu2+; D-Mannitol; Cys-Gly; GLCN; NH3; hexanesulfonate; Fe2+; Maltose; Glycerol; Gly-Met; Phosphate; L-Methionine; Choline sulfate; Zn2+; Choline; ala-L-asp-L; Sucrose; Melibiose; ethanesulfonate; Dulcose; Taurine; Gly-Phe; D-Serine; L-Serine; Xylose; D-Methionine; N-Acetyl-D-glucosamine; Butyro-betaine; Gly-Cys; Ursin; LACT; XAN; Gly-Gln; Riboflavin; Amylotriose; Sorbitol; D-Alanine; Mg; D-Mannose; Thyminose; Isethionate; butanesulfonate; L-Lysine; BET; Gly-Tyr; fe3; Na+; Mn2+; Co2+; ARSENOBETAINE; L-Methionine S-oxide; Hg2+; Ala-Leu; L-Cysteate; gly-asp-L; D-Glucose; MOPS; TRHL; D-Ribose; crotonobetaine; Sulfoacetate; gly-pro-L; Maltohexaose; Gly-Leu; O2; gly-glu-L; methanesulfonate; Ala-Gln; Uracil; L-Glutamine; met-L-ala-L; gly-asn-L; K+; Ala-His; Thiamin; CELB; L-Inositol; CO2; ocdca; L-Isoleucine; L-Tryptophan; Sulfate; PAN; Cl-; L-Valine; Heme; Ca2+; L-Arginine; Menaquinone 7; Folate; Spermidine; Nicotinamide ribonucleotide.

Boundary reactions, cytosol, both ways: Biomass.